Gut microbiome atlas model msp_0195: Folate biosynthesis
Organism: Desulfovibrio piger (metagenomic species pangenome msp_0195)
10 reactions.
The model file names no subsystems; reactions are grouped by the subsystem or pathway that their identifiers have in BiGG, VMH, KEGG or MetaCyc, so a group may be only a fragment of its pathway.

- H2O + GTP → Formamidopyrimidine nucleoside triphosphate in the cytosol. GTP 7,8-8,9-dihydrolase (EC 3.5.4.16), no gene assigned.
- H2O + Formamidopyrimidine nucleoside triphosphate ⇌ Formate + H+ + 2,5-Diaminopyrimidine nucleoside triphosphate in the cytosol. Formamidopyrimidine nucleoside triphosphate 7,8-8,9-dihydrolase (EC 3.5.4.16), no gene assigned.
- 2,5-Diaminopyrimidine nucleoside triphosphate ⇌ 2,5-Diamino-6-(5'-triphosphoryl-3',4'-trihydroxy-2'-oxopentyl)- amino-4-oxopyrimidine in the cytosol. GTP 7,8-8,9-dihydrolase (EC 3.5.4.16, 6.-.-.-), no gene assigned.
- 2,5-Diamino-6-(5'-triphosphoryl-3',4'-trihydroxy-2'-oxopentyl)- amino-4-oxopyrimidine → H2O + 7,8-Dihydroneopterin 3'-triphosphate in the cytosol. 2-Amino-4-hydroxy-6-(erythro-1,2,3-trihydroxypropyl) (EC 3.5.4.16), no gene assigned.
- 7,8-Dihydroneopterin 3'-triphosphate ⇌ H+ + Triphosphate + 6-Pyruvoyltetrahydropterin in the cytosol. 2-Amino-4-hydroxy-6-(erythro-1,2,3-trihydroxypropyl) (EC 4.2.3.12), no gene assigned.
- NADH + H+ + Dihydrobiopterin → NAD + Tetrahydrobiopterin in the cytosol. NADH:6,7-dihydropteridine oxidoreductase (EC 1.5.1.34), no gene assigned.
- NADPH + H+ + Dihydrobiopterin → NADP + Tetrahydrobiopterin in the cytosol. NADPH:6,7-dihydropteridine oxidoreductase (EC 1.5.1.34), no gene assigned.
- ABEE + 6-hydroxymethyl dihydropterin → H2O + Dihydropteroate in the cytosol. 2-Amino-4-hydroxy-6-hydroxymethyl-7,8-dihydropteridine:4- (EC 2.5.1.15), no gene assigned.
- ATP + 6-hydroxymethyl dihydropterin → AMP + 2-Amino-4-hydroxy-6-hydroxymethyl-7-8-dihydropteridinediphosphate in the cytosol. ATP:2-amino-4-hydroxy-6-hydroxymethyl-7,8-dihydropteridine (EC 2.7.6.3), no gene assigned.
- ABEE + 2-Amino-4-hydroxy-6-hydroxymethyl-7-8-dihydropteridinediphosphate → PPi + Dihydropteroate in the cytosol. 2-Amino-4-hydroxy-6-hydroxymethyl-7,8-dihydropteridine- (EC 2.5.1.15), no gene assigned.